AGORA2 Lactococcus garvieae LG9: Alanine and aspartate metabolism
Organism: Lactococcus garvieae LG9
9 reactions and 12 genes.
Reactions are grouped by the subsystem they have in other AGORA2 strains.

1. Argininosuccinate Lyase (ARGSL), EC 4.3.2.1
   N(omega)-(L-Arginino)succinate ⇌ L-arginine + Fumarate  (cytoplasm)
   Genes: 1091039.4.1497_25.peg

2. N-Acetyl-L-Aspartate Amidohydrolase (NACASPAH), EC 3.5.1.15
   N-acetyl-L-aspartate(2-) + H2O → Acetate + L-aspartate  (cytoplasm)
   Genes: KS5_RS0110730

3. asparagine synthetase (ASNS2), EC 6.3.1.1
   L-aspartate + ATP + Ammonium → AMP + L-asparagine + H+ + Diphosphate  (cytoplasm)
   Genes: 1091039.4.720.peg

4. L-Asparagine Amidohydrolase / Cyanoamino Acid Metabolism / Nitrogen Metabolism Ec:3.5.1.1 Ec:3.5.1.38 (r0127)
   L-asparagine + H2O → L-aspartate + Ammonium  (cytoplasm)
   Genes: 1091039.4.1059_15.peg

5. L-aspartate 4-carboxy-lyase (L-alanine-forming) (ASP4DC), EC 4.1.1.12
   L-aspartate + H+ ⇌ L-alanine + CO2  (cytoplasm)
   Genes: 1091039.4.1363.peg

6. L-alanine dehydrogenase (ALAD_L), EC 1.4.1.1
   L-alanine + H2O + NAD+ → H+ + NADH + Ammonium + Pyruvate  (cytoplasm)
   Genes: 1091039.4.99.peg or 1091039.4.471.peg or 1091039.4.1688.peg or 1091039.4.2015.peg

7. Alanine Racemase (ALAR), EC 5.1.1.1
   L-alanine ⇌ D-alanine  (cytoplasm)
   Genes: 1091039.4.1483.peg

8. D-alanine--D-alanine ligase (EC 6.3.2.4) (ALAALA)
   2 D-alanine + ATP → ADP + D-Alanyl-D-alanine + H+ + phosphate  (cytoplasm)

9. Aspartate Transaminase (ASPTA), EC 2.6.1.1
   2-Oxoglutarate + L-aspartate ⇌ L-glutamate + Oxaloacetate  (cytoplasm)
   Genes: 1091039.4.1827.peg or 1091039.4.203.peg